(5Z)-dodec-5-enoate biosynthesis II in Lactiplantibacillus plantarum WCFS1
Subsystem of LPL_RA11 (Devlin-Moyer/macaw), a genome-scale metabolic model of Lactiplantibacillus plantarum WCFS1. It holds 3 reactions and 3 genes.

1. trans-2-decenoyl-ACP isomerase;trans-2-decenoyl-[acyl-carrier-protein] isomerase;trans-2-decenoyl-[acyl-carrier protein] isomerase;(2E)-dec-2-enoyl-[acp] isomerase, EC 5.3.3.14
   O-(S-2E-decenoylpantetheine-4'-phosphoryl)-L-serine residue <=> Cis-delta-3-decenoyl-ACPs  (system)
   Genes: lp_1670

2. beta-keto-cis-Delta5-dodecenoyl-[acp] synthase;(5Z)-3-oxo-dodec-5-enoyl-[acp] synthase, EC 2.3.1.179, 2.3.1.41
   Cis-delta-3-decenoyl-ACPs + Malonyl-acyl-carrierprotein- + H+ => Acyl carrier protein + CO2 + O-[S-3-oxo-(5Z-dodecenoylpantetheine)-4'-phosphoryl]-L-serine residue  (system)
   Genes: lp_1675
   Evidence: PMID 11566998

3. cis-Delta5-dodecenoyl-[acp]:NAD+ oxidoreductase, EC 1.3.1.9
   NADH + H+ + O-[S-(2E,5Z-dodecadienoylpantetheine)-4'-phosphoryl]-L-serine residue => Cis-Delta5-dodecenoyl-ACPs + NAD+  (system)
   Genes: lp_1681

Genes: lp_1670, lp_1681, lp_1675